One subsystem of bin56.mdl (vicru93/Community-scale-metabolic-modelling-in-AD), a genome-scale metabolic model of an organism or community that the file does not name: 12 reactions and 22 genes.
The model file names no subsystems; reactions are grouped by the subsystem or pathway that their identifiers have in BiGG, VMH, KEGG or MetaCyc, so a group may be only a fragment of its pathway.

1. (R)-2,3-Dihydroxy-3-methylpentanoate:NADP+ oxidoreductase (isomerizing), EC 1.1.1.86
   NADP + 2,3-Dihydroxy-3-methylvalerate <=> NADPH + H+ + (R)-3-Hydroxy-3-methyl-2-oxopentanoate  (cytosol)
   Genes: bin56.fa_assembly.RAST.CDS.1737 or (bin56.fa_assembly.RAST.CDS.1737 and bin56.fa_assembly.RAST.CDS.1737_mRNA)
   KEGG R05068; MetaNetX MNXR100905, MNXR134506

2. (S)-2-Aceto-2-hydroxybutanoate:NADP+ oxidoreductase (isomerizing), EC 5.4.99.3, 1.1.1.86
   2-Aceto-2-hydroxybutanoate <=> (R)-3-Hydroxy-3-methyl-2-oxopentanoate  (cytosol)
   Genes: bin56.fa_assembly.RAST.CDS.1737 or (bin56.fa_assembly.RAST.CDS.1737 and bin56.fa_assembly.RAST.CDS.1737_mRNA)
   Rhea 25407; KEGG R05069; MetaNetX MNXR134507, MNXR100903

3. 3-Isopropylmalate hydro-lyase, EC 4.2.1.33
   3-Isopropylmalate <=> H2O + 2-Isopropylmaleate  (cytosol)
   Genes: bin56.fa_assembly.RAST.CDS.332_mRNA and bin56.fa_assembly.RAST.CDS.304 and bin56.fa_assembly.RAST.CDS.332 and bin56.fa_assembly.RAST.CDS.304_mRNA
   Rhea 10678; KEGG R04001; MetaNetX MNXR100827, MNXR141683

4. 2-Isopropylmalate hydro-lyase, EC 4.2.1.33
   2-Isopropylmalate <=> H2O + 2-Isopropylmaleate  (cytosol)
   Genes: (bin56.fa_assembly.RAST.CDS.304 and bin56.fa_assembly.RAST.CDS.304_mRNA) or (bin56.fa_assembly.RAST.CDS.332_mRNA and bin56.fa_assembly.RAST.CDS.332)
   Rhea 16296; KEGG R03968; MetaNetX MNXR132709, MNXR100826

5. (R)-2,3-Dihydroxy-3-methylpentanoate hydro-lyase, EC 4.2.1.9
   2,3-Dihydroxy-3-methylvalerate => H2O + 3MOP  (cytosol)
   Genes: bin56.fa_assembly.RAST.CDS.405 and bin56.fa_assembly.RAST.CDS.405_mRNA and bin56.fa_assembly.RAST.CDS.1757_mRNA and bin56.fa_assembly.RAST.CDS.1757 and bin56.fa_assembly.RAST.CDS.406_mRNA and bin56.fa_assembly.RAST.CDS.228 and bin56.fa_assembly.RAST.CDS.840_mRNA and bin56.fa_assembly.RAST.CDS.840 and bin56.fa_assembly.RAST.CDS.228_mRNA and bin56.fa_assembly.RAST.CDS.406
   Rhea 27695, 27697; KEGG R05070; MetaNetX MNXR134508, MNXR97359

6. (R)-2,3-Dihydroxy-3-methylbutanoate:NADP+ oxidoreductase (isomerizing), EC 1.1.1.86
   NADP + 2,3-Dihydroxy-isovalerate <=> NADPH + H+ + 2-Oxo-3-hydroxyisovalerate  (cytosol)
   Genes: bin56.fa_assembly.RAST.CDS.1737 or (bin56.fa_assembly.RAST.CDS.1737 and bin56.fa_assembly.RAST.CDS.1737_mRNA)
   Rhea 31142; KEGG R04440; MetaNetX MNXR100904, MNXR134439

7. pyruvate:2-oxobutanoate acetaldehydetransferase (decarboxylating), EC 2.2.1.6
   Pyruvate + H+ + 2-Oxobutyrate => CO2 + 2-Aceto-2-hydroxybutanoate  (cytosol)
   Genes: bin56.fa_assembly.RAST.CDS.1738 and bin56.fa_assembly.RAST.CDS.1738_mRNA and bin56.fa_assembly.RAST.CDS.227_mRNA and bin56.fa_assembly.RAST.CDS.227
   Rhea 27657, 27655; KEGG R08648; MetaNetX MNXR135723, MNXR95260

8. pyruvate:pyruvate acetaldehydetransferase (decarboxylating), EC 4.1.3.18, 2.2.1.6
   2 Pyruvate + H+ => CO2 + (2S)-2-hydroxy-2-methyl-3-oxobutanoate  (cytosol)
   Genes: bin56.fa_assembly.RAST.CDS.1738 and bin56.fa_assembly.RAST.CDS.1738_mRNA and bin56.fa_assembly.RAST.CDS.227_mRNA and bin56.fa_assembly.RAST.CDS.227
   Rhea 25252; KEGG R00226; MetaNetX MNXR95271

9. (R)-2,3-Dihydroxy-3-methylbutanoate hydro-lyase, EC 4.2.1.9
   (2R)-2,3-dihydroxy-3-methylbutanoate => H2O + 3-Methyl-2-oxobutanoate  (cytosol)
   Genes: bin56.fa_assembly.RAST.CDS.405 and bin56.fa_assembly.RAST.CDS.405_mRNA and bin56.fa_assembly.RAST.CDS.1757_mRNA and bin56.fa_assembly.RAST.CDS.1757 and bin56.fa_assembly.RAST.CDS.406_mRNA and bin56.fa_assembly.RAST.CDS.228 and bin56.fa_assembly.RAST.CDS.840_mRNA and bin56.fa_assembly.RAST.CDS.840 and bin56.fa_assembly.RAST.CDS.228_mRNA and bin56.fa_assembly.RAST.CDS.406
   Rhea 24812; KEGG R04441; MetaNetX MNXR97358

10. acetyl-CoA:3-methyl-2-oxobutanoate C-acetyltransferase (thioester-hydrolysing, carboxymethyl-forming), EC 2.3.3.13, 4.1.3.12
   H2O + Acetyl-CoA + 3-Methyl-2-oxobutanoate => CoA + H+ + 2-Isopropylmalate  (cytosol)
   Genes: bin56.fa_assembly.RAST.CDS.567 and bin56.fa_assembly.RAST.CDS.567_mRNA
   Rhea 21525, 21527; KEGG R01213; MetaNetX MNXR132738, MNXR100879

11. 3-Isopropylmalate:NAD+ oxidoreductase, EC 1.1.1.85
   NAD + 3-Isopropylmalate => NADH + H+ + 2-isopropyl-3-oxosuccinate  (cytosol)
   Rhea 10895; KEGG R04426; MetaNetX MNXR142034, MNXR100878

12. 2-Oxo-4-methyl-3-carboxypentanoate decarboxylation
   H+ + 2-isopropyl-3-oxosuccinate => CO2 + 4MOP  (cytosol)
   Rhea 25081, 25079; KEGG R01652; MetaNetX MNXR102180

Genes: bin56.fa_assembly.RAST.CDS.567, bin56.fa_assembly.RAST.CDS.567_mRNA, bin56.fa_assembly.RAST.CDS.1737, bin56.fa_assembly.RAST.CDS.1737_mRNA, bin56.fa_assembly.RAST.CDS.332_mRNA, bin56.fa_assembly.RAST.CDS.304, bin56.fa_assembly.RAST.CDS.332, bin56.fa_assembly.RAST.CDS.304_mRNA, bin56.fa_assembly.RAST.CDS.405, bin56.fa_assembly.RAST.CDS.405_mRNA, bin56.fa_assembly.RAST.CDS.1757_mRNA, bin56.fa_assembly.RAST.CDS.1757, bin56.fa_assembly.RAST.CDS.406_mRNA, bin56.fa_assembly.RAST.CDS.228, bin56.fa_assembly.RAST.CDS.840_mRNA, bin56.fa_assembly.RAST.CDS.840, bin56.fa_assembly.RAST.CDS.228_mRNA, bin56.fa_assembly.RAST.CDS.406, bin56.fa_assembly.RAST.CDS.1738, bin56.fa_assembly.RAST.CDS.1738_mRNA, bin56.fa_assembly.RAST.CDS.227_mRNA, bin56.fa_assembly.RAST.CDS.227

Subsystem: Valine, leucine and isoleucine biosynthesis